# Glycosaminoglycan biosynthesis - heparan sulfate / heparin - Pteropus vampyrus (Indian flying fox)
KEGG pathway pgig00534
Organism: Pteropus vampyrus (Indian flying fox) (Eukaryotes > Animals > Mammals > Chiroptera)
Projected from a reference pathway through KEGG orthologs, so not all of it need apply to this organism.
Class: Metabolism > Glycan biosynthesis and metabolism

## Glycosaminoglycan biosynthesis, linkage tetrasaccharide (module M00057, complete in this genome)
(1) [Protein]-L-serine => (Xyl)1 (Ser)1. UDP-D-xylose + [Protein]-L-serine <=> UDP + G00154 (R05925, EC 2.4.2.26). Catalysed by protein xylosyltransferase: XYLT2 (120588949), XYLT1 (120620517).
(2) (Xyl)1 (Ser)1 => (Gal)1 (Xyl)1 (Ser)1. UDP-D-galactose + G00154 <=> UDP + G00155 (R05926, EC 2.4.1.133). Catalysed by xylosylprotein 4-beta-galactosyltransferase: B4GALT7 (120616577).
(3) (Gal)1 (Xyl)1 (Ser)1 => (Gal)2 (Xyl)1 (Ser)1. UDP-D-galactose + G00155 <=> UDP + G00156 (R05927, EC 2.4.1.134). Catalysed by galactosylxylosylprotein 3-beta-galactosyltransferase: B3GALT6 (120614084).
(4) (Gal)2 (Xyl)1 (Ser)1 => (Gal)2 (GlcA)1 (Xyl)1 (Ser)1. UDP-D-glucuronate + G00156 <=> UDP + G00157 (R05928, EC 2.4.1.135). Catalysed by galactosylgalactosylxylosylprotein 3-beta-glucuronosyltransferase 3: B3GAT3 (120600844).

## Glycosaminoglycan biosynthesis, heparan sulfate backbone (module M00059, complete in this genome)
(1) (Gal)2 (GlcA)1 (Xyl)1 (Ser)1 => (Gal)2 (GlcA)1 (GlcNAc)1 (Xyl)1 (Ser)1. UDP-N-acetyl-D-glucosamine + G00157 <=> UDP + G00162 (R05930, EC 2.4.1.223). Catalysed by alpha-1,4-N-acetylglucosaminyltransferase EXTL2: EXTL2 (120607845); alpha-1,4-N-acetylglucosaminyltransferase EXTL3: EXTL3 (120613246).
(2) (Gal)2 (GlcA)1 (GlcNAc)1 (Xyl)1 (Ser)1 => (Gal)2 (GlcA)2 (GlcNAc)1 (Xyl)1 (Ser)1. UDP-D-glucuronate + G00162 <=> UDP + G00163 (R05935, EC 2.4.1.225). Catalysed by glucuronyl/N-acetylglucosaminyl transferase EXT1: EXT1 (120595391); glucuronyl/N-acetylglucosaminyl transferase EXT2: 120606317.
(3) (Gal)2 (GlcA)2 (GlcNAc)1 (Xyl)1 (Ser)1 => (Gal)2 (GlcA)2 (GlcNAc)2 (Xyl)1 (Ser)1. UDP-N-acetyl-D-glucosamine + G00163 <=> UDP + G00164 (R05936, EC 2.4.1.224). Catalysed by alpha-1,4-N-acetylglucosaminyltransferase EXTL1: EXTL1 (120596043); alpha-1,4-N-acetylglucosaminyltransferase EXTL3: EXTL3.

## Further reactions
  G00164 + UDP-D-glucuronate <=> G00165 + UDP (R10138, EC 2.4.1.225). Catalysed by glucuronyl/N-acetylglucosaminyl transferase EXT1: EXT1; glucuronyl/N-acetylglucosaminyl transferase EXT2: 120606317.
  G00165 + UDP-N-acetyl-D-glucosamine <=> G13062 + UDP (R10139, EC 2.4.1.224). Catalysed by glucuronyl/N-acetylglucosaminyl transferase EXT1: EXT1; glucuronyl/N-acetylglucosaminyl transferase EXT2: 120606317.

## Other genes on the map
  HS3ST1 (120582840): [heparan sulfate]-glucosamine 3-sulfotransferase 1 [K01024; EC 2.8.2.23]
  GLCE (120604461): heparosan-N-sulfate-glucuronate 5-epimerase [K01793; EC 5.1.3.17]
  HS2ST1 (120583303): heparan sulfate 2-O-sulfotransferase HS2ST1 [K02513; EC 2.8.2.-]
  HS6ST1 (120592523): heparan sulfate 6-O-sulfotransferase HS6ST1 [K02514; EC 2.8.2.-]
  NDST1 (120581558): heparan sulfate N-deacetylase/N-sulfotransferase NDST1 [K02576; EC 3.5.1.-, 2.8.2.8]
  NDST2 (120609537): heparan sulfate N-deacetylase/N-sulfotransferase NDST2 [K02577; EC 3.5.1.-, 2.8.2.8]
  120589342: heparan sulfate N-deacetylase/N-sulfotransferase NDST3 [K02578; EC 3.5.1.-, 2.8.2.8]
  120589351: heparan sulfate N-deacetylase/N-sulfotransferase NDST4 [K02579; EC 3.5.1.-, 2.8.2.8]
  HS3ST2 (120584549): [heparan sulfate]-glucosamine 3-sulfotransferase 2 [K07808; EC 2.8.2.29]
  HS3ST3A1 (120589779): [heparan sulfate]-glucosamine 3-sulfotransferase 3 [K07809; EC 2.8.2.30]
  120589789: [heparan sulfate]-glucosamine 3-sulfotransferase 3 [K07809; EC 2.8.2.30]
  HS6ST2 (120612775): heparan sulfate 6-O-sulfotransferase HS6ST2 [K08102; EC 2.8.2.-]
  HS6ST3 (120582442): heparan sulfate 6-O-sulfotransferase HS6ST3 [K08103; EC 2.8.2.-]
  HS3ST5 (120608749): [heparan sulfate]-glucosamine 3-sulfotransferase 5 [K08104; EC 2.8.2.23]

## Modules complete in this genome
  Glycosaminoglycan biosynthesis, linkage tetrasaccharide (M00057)
  Glycosaminoglycan biosynthesis, heparan sulfate backbone (M00059)
